Bacterial secretion system - Polaribacter sp. BM10
KEGG pathway pola03070
Organism: Polaribacter sp. BM10 (Prokaryotes > Bacteria > Bacteroidota > Polaribacter)
The steps and any description are KEGG's general ones. This genome's genes are matched to them by orthology.
Class: Environmental Information Processing > Membrane transport

Gram-negative bacteria secrete a wide range of proteins whose functions include biogenesis of organelles, such as pilli and flagella, nutrient acquisition, virulence, and efflux of drugs and other toxins. Six distinct secretion systems have been shown to mediate protein export through the inner and outer membranes of Gram-negative bacteria. These pathways are highly conserved throughout the Gram-negative bacterial species. In Gram-positive bacteria, secreted proteins are commonly translocated across the single membrane by the Sec pathway or the two-arginine (Tat) pathway.

Genes:
BXQ17_11475: transporter [K12340]
BXQ17_09250: transporter [K12340]
BXQ17_12095: transporter [K12340]
BXQ17_06830: protein translocase subunit SecDF [K12257]
BXQ17_12910: preprotein translocase subunit SecG [K03075]
BXQ17_06390: preprotein translocase subunit SecY [K03076]
BXQ17_01945: preprotein translocase subunit YajC [K03210]
BXQ17_05275: membrane protein insertase YidC [K03217]
secA (BXQ17_04895): preprotein translocase subunit SecA [K03070; EC 7.4.2.8]
BXQ17_05110: signal recognition particle-docking protein FtsY [K03110]
BXQ17_04350: signal recognition particle protein [K03106; EC 3.6.5.4]
BXQ17_10705: Sec-independent protein translocase TatA [K03116]
BXQ17_10800: Sec-independent protein translocase TatA [K03116]
BXQ17_03775: twin arginine-targeting protein translocase TatC [K03118]
